Carbon fixation in photosynthetic organisms in Ligilactobacillus salivarius
Subsystem of Lactobacillus salivarius strain L21 (Tjmoutinho/Lactobacillus), a genome-scale metabolic model of Ligilactobacillus salivarius. It holds 3 reactions and 4 genes.
The model file names no subsystems; reactions are grouped by the subsystem or pathway that their identifiers have in BiGG, VMH, KEGG or MetaCyc, so a group may be only a fragment of its pathway.

1. Sedoheptulose 1,7-bisphosphate D-glyceraldehyde-3-phosphate-lyase (rxn01334_c), EC 4.1.2.-, 4.1.2.13
   Sedoheptulose 1,7-bisphosphate <-> Glycerone-phosphate + D-Erythrose4-phosphate  (cytosol)
   Genes: 1624__SBML_DOT3SBML_DOT__peg_._1978

2. D-Fructose 6-phosphate:D-glyceraldehyde-3-phosphate glycolaldehyde transferase (rxn00785_c), EC 2.2.1.1
   D-fructose-6-phosphate + Glyceraldehyde3-phosphate <-> D-Xylulose5-phosphate + D-Erythrose4-phosphate  (cytosol)
   Genes: 1624__SBML_DOT3SBML_DOT__peg_._1648

3. D-fructose-6-phosphate D-erythrose-4-phosphate-lyase (adding phosphate; acetyl-phosphate-forming) (rxn00548_c), EC 4.1.2.22
   Phosphate + D-fructose-6-phosphate -> H2O + Acetylphosphate + D-Erythrose4-phosphate  (cytosol)
   Genes: 1624__SBML_DOT3SBML_DOT__peg_._1203 or 1624__SBML_DOT3SBML_DOT__peg_._1655

Genes: 1624__SBML_DOT3SBML_DOT__peg_._1978, 1624__SBML_DOT3SBML_DOT__peg_._1203, 1624__SBML_DOT3SBML_DOT__peg_._1655, 1624__SBML_DOT3SBML_DOT__peg_._1648